1118060.3 (emmamglass/ProbioticsAndWomensHealth): Transport
Organism: Enorma massiliensis phI
43 reactions.
The model file names no subsystems; reactions are grouped by the subsystem or pathway that their identifiers have in BiGG, VMH, KEGG or MetaCyc, so a group may be only a fragment of its pathway.

1. Chloride/Proton Antiport
   2 Cl- [extracellular] + H+ [extracellular] <-> H+ [cytosol] + 2 Cl- [cytosol]

2. Nicotinamide Transport
   Nicotinamide [extracellular] <-> Nicotinamide [cytosol]

3. Folate Transport (Plasma Membrane)
   Folate [extracellular] <-> Folate [cytosol]

4. nitrite Reductase (Menaquinole-8, periplasm)
   Nitrite [extracellular] + 3 Menaquinol 8 [extracellular] + H+ [extracellular] -> 3 Menaquinone 8 [cytosol] + 2 H2O [cytosol] + NH3 [cytosol]

5. Trithionate Reductase
   Trithionate [extracellular] + Menaquinol 8 [extracellular] <-> Sulfite [cytosol] + H2S2O3 [cytosol] + Menaquinone 8 [cytosol]

6. sulfate transport exchange via proton symport
   Sulfite [extracellular] + H+ [extracellular] <-> H+ [cytosol] + Sulfite [cytosol]

7. Tetrathionate Reductase
   Tetrathionate [extracellular] + methymenaquinol 7 [extracellular] <-> methylmenaquinone 7 [cytosol] + 2 H2S2O3 [cytosol]

8. Sulfite Reductase (methylmenaquinone)
   Sulfite [extracellular] + 3 methymenaquinol 7 [extracellular] <-> 3 H2O [cytosol] + H2S [cytosol] + 3 methylmenaquinone 7 [cytosol]

9. Cotransport of L-methionine and H+
   2 L-Methionine [extracellular] + 2 H+ [extracellular] <-> 2 L-Methionine [cytosol] + 2 H+ [cytosol]

10. cobalt (Co+2) transport out via proton antiport (periplasm)
   Co2+ [extracellular] + H+ [extracellular] <-> H+ [cytosol] + Co2+ [cytosol]

11. sulfate transport via sodium symport
   Sulfate [extracellular] + 2 Na+ [extracellular] <-> Sulfate [cytosol] + 2 Na+ [cytosol]

12. ATP phosphohydrolase (polar-amino-acid-importing), EC 3.6.3.21
   L-Tyrosine [extracellular] + H2O [extracellular] + ATP [cytosol] -> ADP [cytosol] + Phosphate [cytosol] + H+ [cytosol] + L-Tyrosine [cytosol]

13. inosine transport via diffusion (extracellular to periplasm)
   Inosine [extracellular] <-> Inosine [cytosol]

14. Riboflavin permease
   Riboflavin [extracellular] <-> Riboflavin [cytosol]

15. Nonpolar-Amino-Acid-Transporting Atpase, EC 3.6.3.22
   L-Proline [extracellular] + H2O [extracellular] + ATP [cytosol] -> ADP [cytosol] + Phosphate [cytosol] + H+ [cytosol] + L-Proline [cytosol]

16. Cotransport of L-leucine and H+
   2 L-Leucine [extracellular] + 2 H+ [extracellular] <-> 2 H+ [cytosol] + 2 L-Leucine [cytosol]

17. deoxyuridine transport via diffusion (extracellular to periplasm)
   Deoxyuridine [extracellular] <-> Deoxyuridine [cytosol]

18. Cotransport of L-histidine and H+
   2 H+ [extracellular] + 2 L-Histidine [extracellular] <-> 2 H+ [cytosol] + 2 L-Histidine [cytosol]

19. Nonpolar-Amino-Acid-Transporting Atpase, EC 3.6.3.22
   L-Tryptophan [extracellular] + H2O [extracellular] + ATP [cytosol] -> ADP [cytosol] + Phosphate [cytosol] + L-Tryptophan [cytosol] + H+ [cytosol]

20. Nonpolar-Amino-Acid-Transporting Atpase, EC 3.6.3.22
   L-Valine [extracellular] + H2O [extracellular] + ATP [cytosol] -> ADP [cytosol] + Phosphate [cytosol] + H+ [cytosol] + L-Valine [cytosol]

21. TRANS-RXN0-240.cp
   BIOT [extracellular] <-> BIOT [cytosol]

22. Pantothenate transport via diffusion
   PAN [extracellular] <-> PAN [cytosol]

23. Mg2+-Importing Atpase, EC 3.6.3.2, 7.2.2.m
   H2O [extracellular] + ATP [cytosol] + Mg [extracellular] -> ADP [cytosol] + Phosphate [cytosol] + H+ [cytosol] + Mg [cytosol]

24. Thiamine transport via diffusion (extracellular to periplasm)
   Thiamin [extracellular] <-> Thiamin [cytosol]

25. Vitamin B6 Transport (Plasma Membrane)
   Pyridoxol [extracellular] <-> Pyridoxol [cytosol]

26. deoxyadenosine transport via diffusion (extracellular to periplasm)
   Deoxyadenosine [extracellular] <-> Deoxyadenosine [cytosol]

27. Glucose-6-phosphate transport via phosphate antiport (periplasm)
   2 Phosphate [extracellular] + D-glucose-6-phosphate [extracellular] <-> 2 Phosphate [cytosol] + D-glucose-6-phosphate [cytosol]

28. D-Glucose 6-phosphate transport via proton symport
   H+ [extracellular] + D-glucose-6-phosphate [extracellular] <-> H+ [cytosol] + D-glucose-6-phosphate [cytosol]

29. calcium efflux  via ABC system, EC 3.6.3.-, 3.6.3.8, 7.2.2.h
   H2O [extracellular] + ATP [cytosol] + Ca2+ [extracellular] <-> ADP [cytosol] + Phosphate [cytosol] + Ca2+ [cytosol] + H+ [cytosol]

30. Cotransport of L-phenylalanine and H+
   2 L-Phenylalanine [extracellular] + 2 H+ [extracellular] <-> 2 L-Phenylalanine [cytosol] + 2 H+ [cytosol]

31. Abc-Type Manganese Permease Complex, EC 3.6.3.35, 3.A.1.15.-, 7.2.2.c
   Mn2+ [extracellular] + H2O [extracellular] + ATP [cytosol] <-> Mn2+ [cytosol] + ADP [cytosol] + Phosphate [cytosol] + H+ [cytosol]

32. Trans-Rxnavi-26433.Ce.Brachyexp.2-Deoxyribose_2-Deoxyribose
   Thyminose [extracellular] <-> Thyminose [cytosol]

33. Light_rxn_1
   2 NADPH [cytosol] + O2 [cytosol] + 14 H+ [cytosol] -> 2 H2O [extracellular] + 2 NADP [cytosol] + 12 H+ [extracellular]

34. Cotransport of L-glycine and H+
   2 Glycine [extracellular] + 2 H+ [extracellular] <-> 2 Glycine [cytosol] + 2 H+ [cytosol]

35. Trans-Rxnbwi-115637.Ce.Maizeexp.Ile_Ile
   H+ [extracellular] + L-Isoleucine [extracellular] <-> H+ [cytosol] + L-Isoleucine [cytosol]

36. sodium independent glutamine/arginine exchange
   L-Arginine [extracellular] + L-Glutamine [extracellular] <-> L-Arginine [cytosol] + L-Glutamine [cytosol]

37. Cotransport of L-alanine and H+
   2 L-Alanine [extracellular] + 2 H+ [extracellular] <-> 2 L-Alanine [cytosol] + 2 H+ [cytosol]

38. Trans-Rxnbwi-115637.Ce.Maizeexp.Thr_Thr
   H+ [extracellular] + L-Threonine [extracellular] <-> H+ [cytosol] + L-Threonine [cytosol]

39. Cotransport of L-serine and H+
   2 L-Serine [extracellular] + 2 H+ [extracellular] <-> 2 L-Serine [cytosol] + 2 H+ [cytosol]

40. Trans-Rxnbwi-115637.Ce.Maizeexp.Asn_Asn
   H+ [extracellular] + L-Asparagine [extracellular] <-> H+ [cytosol] + L-Asparagine [cytosol]

41. aspartate-glutamate peroxisomal shuttle
   L-Glutamate [extracellular] + L-Aspartate [extracellular] <-> L-Glutamate [cytosol] + L-Aspartate [cytosol]

42. L-Lysine Transport Out Via Proton Antiport Reversible
   L-Lysine [extracellular] + H+ [extracellular] <-> L-Lysine [cytosol] + H+ [cytosol]

43. Cotransport of L-cysteine and H+
   2 H+ [extracellular] + 2 L-Cysteine [extracellular] <-> 2 H+ [cytosol] + 2 L-Cysteine [cytosol]